ARACHIDONIC ACID METABOLISM in an organism or community that the file does not name
Subsystem of reduced_model_S22 (LewisLabUCSD/iCHO3K), a genome-scale metabolic model of an organism or community that the file does not name. It holds 12 reactions and 16 genes.

1. GapFill-R07034
   2 reduced glutathione + 5-hydroperoxy-6-trans-8,11,14-cis-eicosatetraenoate <-> h2o + oxidized glutathione + 5(s)-hete  (cytosol)
   Genes: Gpx2 or Gpx7 or Gpx3 or Gpx6 or Gpx5 or Gpx1 or Gpx8

2. RE3475
   o2 + 2 5(s)-hete -> 2 5,15-dihete  (cytosol)
   Genes: Alox15

3. RE3476
   NADP+ + 5(s)-hete <-> H+ + NADPH + 5-oxo-(6e,8z,11z,14z)-eicosatetraenoic acid  (cytosol)
   Genes: Chcr2 or LOC100752270 or Chcr1

4. Carbonyl Reductase (NADPH)
   NADP+ + 5,12-dihydroxy-6,8,10,14-eicosatetraenoic acid <-> H+ + NADPH + 5-oxo-(6e,8z,11z,14z)-eicosatetraenoic acid  (cytosol)
   Genes: LOC100771290 or Cbr3

5. RE3526
   o2 + 2 5-oxo-(6e,8z,11z,14z)-eicosatetraenoic acid -> 2 5-oxo-12(s)-hydroxy-eicosa-6e,8z,10e,14z-tetraenoate  (cytosol)
   Genes: Alox12

6. RE3470
   NADP+ + 5,12-dihydroxy-6,8,10,14-eicosatetraenoic acid <-> H+ + NADPH + 5-oxo-12(s)-hydroxy-eicosa-6e,8z,10e,14z-tetraenoate  (cytosol)
   Genes: Chcr2 or LOC100752270 or Chcr1

7. Arachidonate:Oxygen 12-Oxidoreductase
   o2 + arachidonic acid -> 12(S)-HPETE  (endoplasmic reticulum)
   Genes: Alox12

8. Glutathione Peroxidase
   12(S)-HPETE <-> (5z,9e,14z)-(8xi,11r,12s)-11,12-epoxy-8-hydroxyicosa-5,9,14-trienoate  (endoplasmic reticulum)
   Genes: Gpx7 or Prdx6 or Gpx8 or Gpx4 or Gpx2 or Gpx6 or Gpx3 or Gpx5 or Gpx1

9. Arachidonate:Oxygen 12-Oxidoreductase
   o2 + arachidonic acid -> 12(S)-HPETE  (peroxisome)
   Genes: Alox12

10. Glutathione Peroxidase
   12(S)-HPETE <-> (5z,9e,14z)-(8xi,11r,12s)-11,12-epoxy-8-hydroxyicosa-5,9,14-trienoate  (peroxisome)
   Genes: Gpx7 or Prdx6 or Gpx8 or Gpx4 or Gpx2 or Gpx6 or Gpx3 or Gpx5 or Gpx1

11. RE3520
   12(S)-HPETE <-> (5z,9e,14z)-(8xi,11r,12s)-11,12-epoxy-8-hydroxyicosa-5,9,14-trienoate  (cytosol)
   Genes: Gpx4

12. RE3520
   12(S)-HPETE <-> (5z,9e,14z)-(8xi,11r,12s)-11,12-epoxy-8-hydroxyicosa-5,9,14-trienoate  (extracellular space)
   Genes: Gpx5 or Gpx6 or Gpx7 or Gpx3

Genes: Gpx2, Gpx7, Gpx3, Gpx6, Gpx5, Gpx1, Gpx8, LOC100771290, Cbr3, Alox12, Prdx6, Gpx4, Chcr2, LOC100752270, Chcr1, Alox15